One subsystem of P3_D2 (Mvgnu/glyclact), a genome-scale metabolic model of an organism or community that the file does not name: 47 reactions and 41 genes.
The model file names no subsystems; reactions are grouped by the subsystem or pathway that their identifiers have in BiGG, VMH, KEGG or MetaCyc, so a group may be only a fragment of its pathway.

1. L arabinitol transport via passive diffusion
   L Arabinitol [extracellular space] <-> L Arabinitol [cytosol]

2. 4 aminobutyrate reversible transport in via proton symport
   4-Aminobutanoate [extracellular space] + H+ [extracellular space] -> 4-Aminobutanoate [cytosol] + H+ [cytosol]
   Genes: HCFLCFEL_03489

3. Acetaldehyde reversible transport
   Acetaldehyde [extracellular space] <-> Acetaldehyde [cytosol]
   Genes: none (spontaneous)

4. N-acetyl-D-mannosamine transport via PTS
   N-Acetyl-D-mannosamine [extracellular space] + Phosphoenolpyruvate [cytosol] -> N-Acetyl-D-mannosamine 6-phosphate [cytosol] + Pyruvate [cytosol]
   Genes: HCFLCFEL_03399

5. N-acetylneuraminate proton symport
   N-Acetylneuraminate [extracellular space] + H+ [extracellular space] -> N-Acetylneuraminate [cytosol] + H+ [cytosol]
   Genes: HCFLCFEL_02876

6. Acetate transporter
   Acetate [extracellular space] -> Acetate [cytosol]
   Genes: HCFLCFEL_02718

7. L alanine reversible transport via proton symport
   L-Alanine [extracellular space] + H+ [extracellular space] -> L-Alanine [cytosol] + H+ [cytosol]
   Genes: HCFLCFEL_00079

8. Alanine-Sodium symporter
   L-Alanine [extracellular space] + Sodium [extracellular space] -> L-Alanine [cytosol] + Sodium [cytosol]
   Genes: HCFLCFEL_00079 or HCFLCFEL_00678 or HCFLCFEL_02400 or HCFLCFEL_03622

9. L arganine reversible transport via proton symport
   L-Arginine [extracellular space] + H+ [extracellular space] -> L-Arginine [cytosol] + H+ [cytosol]
   Genes: HCFLCFEL_03622 or (HCFLCFEL_01902 and HCFLCFEL_03622)

10. ARGtiDF
   L-Arginine [extracellular space] <-> L-Arginine [cytosol]
   Genes: HCFLCFEL_00678 or HCFLCFEL_01902 or HCFLCFEL_03622

11. L-asparagine transport in via sodium symport
   L-Asparagine [extracellular space] + Sodium [extracellular space] -> L-Asparagine [cytosol] + Sodium [cytosol]
   Genes: HCFLCFEL_02400

12. Benzoate transport (diffusion)
   Benzoate [extracellular space] <-> Benzoate [cytosol]
   Genes: none (spontaneous)

13. L cysteine reversible transport via proton symport
   L-Cysteine [extracellular space] + H+ [extracellular space] -> L-Cysteine [cytosol] + H+ [cytosol]
   Genes: HCFLCFEL_02617

14. Deoxyribose transport via ABC system
   ATP [cytosol] + Deoxyribose [extracellular space] + H2O [cytosol] -> ADP [cytosol] + Deoxyribose [cytosol] + H+ [cytosol] + Phosphate [cytosol]
   Genes: HCFLCFEL_01450 and HCFLCFEL_01536 and HCFLCFEL_03085

15. Iron  II  transport
   Fe2+ [extracellular space] -> Fe2+ [cytosol]
   Genes: HCFLCFEL_01294 or HCFLCFEL_01334

16. Transport of N-Formimidoyl-L-Glutamate
   N-Formimidoyl-L-glutamate [cytosol] <-> N-Formimidoyl-L-glutamate [extracellular space]

17. Formate transport via diffusion
   Formate [cytosol] -> Formate [extracellular space]
   Genes: HCFLCFEL_01442

18. Fructose transport via PEP:Pyr PTS (f6p generating)
   D-Fructose [extracellular space] + Phosphoenolpyruvate [cytosol] -> D-Fructose 6-phosphate [cytosol] + Pyruvate [cytosol]
   Genes: HCFLCFEL_02932

19. Glycerol transport via channel
   Glycerol [cytosol] <-> Glycerol [extracellular space]
   Genes: HCFLCFEL_01067

20. Glycine reversible transport via proton symport
   Glycine [extracellular space] + H+ [extracellular space] -> Glycine [cytosol] + H+ [cytosol]
   Genes: HCFLCFEL_00601

21. Glycine transport via sodium symport
   Glycine [extracellular space] + Sodium [extracellular space] -> Glycine [cytosol] + Sodium [cytosol]
   Genes: HCFLCFEL_02400

22. Guanine transport
   Guanine [extracellular space] <-> Guanine [cytosol]
   Genes: HCFLCFEL_01907

23. Guanine reversible transport via proton symport
   Guanine [extracellular space] + H+ [extracellular space] -> Guanine [cytosol] + H+ [cytosol]
   Genes: HCFLCFEL_02888

24. Hypoxanthine reversible transport via proton symport
   H+ [extracellular space] + Hypoxanthine [extracellular space] -> H+ [cytosol] + Hypoxanthine [cytosol]
   Genes: HCFLCFEL_02888

25. Potassium reversible transport  via proton symport
   H+ [extracellular space] + Potassium [extracellular space] -> H+ [cytosol] + Potassium [cytosol]
   Genes: HCFLCFEL_00084 or HCFLCFEL_00085 or HCFLCFEL_02278 or (HCFLCFEL_00084 and HCFLCFEL_01291)

26. LYStiDF
   L-Lysine [extracellular space] <-> L-Lysine [cytosol]
   Genes: HCFLCFEL_00678 or HCFLCFEL_01902 or HCFLCFEL_03622

27. Maltotetraose transport via ABC system, EC 3.6.3
   ATP [cytosol] + H2O [cytosol] + Maltotetraose [extracellular space] -> ADP [cytosol] + H+ [cytosol] + Maltotetraose [cytosol] + Phosphate [cytosol]
   Genes: HCFLCFEL_00138 and HCFLCFEL_01808

28. Maltose transport in via proton symport
   H+ [extracellular space] + Maltose [extracellular space] -> H+ [cytosol] + Maltose [cytosol]
   Genes: HCFLCFEL_02876

29. D mannose transport in via proton symport
   H+ [extracellular space] + D-Mannose [extracellular space] -> H+ [cytosol] + D-Mannose [cytosol]
   Genes: HCFLCFEL_02876 or HCFLCFEL_02986

30. Methanol diffusion
   Methanol [extracellular space] <-> Methanol [cytosol]

31. Nicotinic acid transport
   Nicotinate [extracellular space] <-> Nicotinate [cytosol]

32. Sodium transport (uniport)
   Sodium [extracellular space] -> Sodium [cytosol]
   Genes: HCFLCFEL_03137

33. Sodium proton antiporter  HNA is 11
   H+ [extracellular space] + Sodium [cytosol] -> H+ [cytosol] + Sodium [extracellular space]
   Genes: HCFLCFEL_00080 or HCFLCFEL_00413 or HCFLCFEL_00416 or HCFLCFEL_00417 or HCFLCFEL_00418 or HCFLCFEL_01739

34. Ammonia reversible transport
   Ammonium [extracellular space] <-> Ammonium [cytosol]
   Genes: HCFLCFEL_03544

35. NO transport (diffusion)
   Nitric oxide [extracellular space] <-> Nitric oxide [cytosol]

36. Ornithine transport via diffusion
   Ornithine [extracellular space] <-> Ornithine [cytosol]
   Genes: HCFLCFEL_00678 or HCFLCFEL_01902 or HCFLCFEL_03622

37. Phenylacetaldehyde transport  extracellular
   Phenylacetaldehyde [cytosol] <-> Phenylacetaldehyde [extracellular space]

38. Heme transport
   Protoheme [extracellular space] <-> Protoheme [cytosol]
   Genes: HCFLCFEL_03853

39. Pantothenate reversible transport via proton symport
   H+ [extracellular space] + (R)-Pantothenate [extracellular space] -> H+ [cytosol] + (R)-Pantothenate [cytosol]
   Genes: HCFLCFEL_03055

40. L proline reversible transport via proton symport
   H+ [extracellular space] + L-Proline [extracellular space] -> H+ [cytosol] + L-Proline [cytosol]
   Genes: HCFLCFEL_00211

41. Spermidine transport in via proton antiport
   H+ [extracellular space] + Spermidine [cytosol] -> H+ [cytosol] + Spermidine [extracellular space]
   Genes: HCFLCFEL_01787

42. Succinate transport via proton symport
   H+ [extracellular space] + Succinate [extracellular space] -> H+ [cytosol] + Succinate [cytosol]
   Genes: HCFLCFEL_01241

43. Sucrose transport in via proton symport
   H+ [extracellular space] + Sucrose [extracellular space] -> H+ [cytosol] + Sucrose [cytosol]
   Genes: HCFLCFEL_02876

44. Thymine reversible transport via facilated diffusion
   Thymine [extracellular space] <-> Thymine [cytosol]
   Genes: HCFLCFEL_01907

45. Uracil transport via facilated diffusion
   Uracil [extracellular space] <-> Uracil [cytosol]
   Genes: HCFLCFEL_01907

46. Urea transport via facilitate diffusion
   Urea [extracellular space] <-> Urea [cytosol]

47. D xylose reversible transport
   D-Xylose [extracellular space] <-> D-Xylose [cytosol]

Subsystem: Transport, extracellular